Pathway: Taurine and hypotaurine metabolism - Tateyamaria sp. SN6-1
KEGG pathway taty00430
Organism: Tateyamaria sp. SN6-1 (Prokaryotes > Bacteria > Alphaproteobacteria > Tateyamaria)
Projected from a reference pathway through KEGG orthologs, so not all of it need apply to this organism.
Only part of this genome's gene assignments is listed here.
Class: Metabolism > Metabolism of other amino acids

## Phosphate acetyltransferase-acetate kinase pathway, acetyl-CoA => acetate (module M00579, complete in this genome)
Step 1: Acetyl-CoA <=> Acetyl phosphate. Acetyl-CoA + Orthophosphate <=> CoA + Acetyl phosphate (R00230, EC 2.3.1.8). Catalysed by phosphate acetyltransferase: ACERHN_08150.
Step 2: Acetyl phosphate <=> Acetate. ATP + Acetate <=> ADP + Acetyl phosphate (R00315, EC 2.7.2.1). Catalysed by acetate kinase: ACERHN_08155.

## Further reactions
* Sulfoacetaldehyde => Acetyl phosphate + Sulfite. Sulfoacetaldehyde + Orthophosphate <=> Acetyl phosphate + Sulfite (R05651, EC 2.3.3.15). Catalysed by sulfoacetaldehyde acetyltransferase: xsc (ACERHN_08145).
* Sulfoacetyl-CoA => Sulfoacetaldehyde. Sulfoacetaldehyde + CoA + NADP+ <=> Sulfoacetyl-CoA + NADPH + H+ (R09557, EC 1.2.1.81). Catalysed by sulfoacetaldehyde dehydrogenase: sauS (ACERHN_06965).

## Modules complete in this genome
* Phosphate acetyltransferase-acetate kinase pathway, acetyl-CoA => acetate (M00579)
